Triacylglycerol Degradation TG(18:0/18:1(11Z)/20:1(11Z)) (SMP0012656, PW013519)

Organism: Arabidopsis thaliana
Category: Metabolite Pathway / Metabolic

Reactions
1. TG(18:0/18:1(11Z)/20:1(11Z)) + Water => Hydrogen Ion + DG(18:0/18:1(11Z)/0:0) + 11Z-Eicosenoic acid; enzyme: triacylglycerol lipase (SDP1); EC 3.1.1.3
2. Water + DG(18:0/18:1(11Z)/0:0) => Stearic acid + Hydrogen Ion + MG(0:0/18:1(11Z)/0:0); enzyme: diglyceride lipase (?); EC 3.1.1.34/3.1.1.79
3. MG(0:0/18:1(11Z)/0:0) => MG(18:1(11Z)/0:0/0:0); spontaneous
4. Water + MG(18:1(11Z)/0:0/0:0) => Glycerol + Hydrogen Ion + cis-Vaccenic acid; enzyme: acylhydrolase (DSEL); EC 3.1.1.23
5. Glycerol + Adenosine triphosphate <=> Adenosine diphosphate + Hydrogen Ion + Glycerol 3-phosphate; enzyme: glycerol kinase (NHO1); EC 2.7.1.30
6. Transport: Glycerol 3-phosphate [Cytosol] => Glycerol 3-phosphate [Mitochondrial Inner Membrane]; transporter: glycerol 3-phosphate transporter (?)
7. Glycerol 3-phosphate + an electron-transfer quinone => Glycerone phosphate + electron-transfer quinol; enzyme: glycerol-3-phosphate dehydrogenase (SDP6); EC 1.1.5.3

Linked pathways
diacylglycerol and triacylglycerol biosynthesis via TG(18:0/18:1(11Z)/20:1(11Z))

Proteins
glycerol kinase (NHO1, Q9M8L4); acylhydrolase (DSEL, O49523); glycerol 3-phosphate transporter (?, Z0Z000); glycerol-3-phosphate dehydrogenase (SDP6, Q9SS48); diglyceride lipase (?, Z0Z000); triacylglycerol lipase (SDP1, Q9LZA6)

Metabolites
11Z-Eicosenoic acid; Adenosine diphosphate; Adenosine triphosphate; DG(18:0/18:1(11Z)/0:0); Glycerol; Glycerol 3-phosphate; Glycerone phosphate; Hydrogen Ion; MG(0:0/18:1(11Z)/0:0); MG(18:1(11Z)/0:0/0:0); Stearic acid; TG(18:0/18:1(11Z)/20:1(11Z)); Water; an electron-transfer quinone; cis-Vaccenic acid; electron-transfer quinol

Description
In higher plants, the primary seed storage reserve is triacylglycerol rather than carbohydrates. Thus, triacylglycerol degradation is an important pathway from which plants obtain energy for growth. First, triacylglycerol lipase, an enzyme localized to the oil body (storage vacuole) membrane, catalyzes the conversion of a triglyceride into a 1,2-diglyceride. Second, the predicted enzyme diglyceride lipase (coloured orange in the image) is theorized to catalyze the conversion of a 1,2-diglyceride iinto a 2-acylglycerol. Third, a 2-acylglycerol is spontaneously converted into a 1-monoglyceride. Fourth, acylhydrolase catalyzes the conversion of a 1-monoglyceride into glycerol. Fifth, glycerol kinase catalyzes the conversion of glycerol into glycerol 3-phosphate. Sixth, glycerol-3-phosphate dehydrogenase (coloured dark green in the image), localized to the mitochondrial inner membrane, catalyzes the conversion of glycerol 3-phosphate into glycerone phosphate.

References
PMID 22303259, PMID 21477884, PMID 14756771, PMID 12586344, PMID 11130712, PMID 27862469, PMID 11130713